One subsystem of Path2Models BMID000000141641, a genome-scale metabolic model of Acholeplasma laidlawii (strain PG-8A): 5 reactions and 3 genes.
The model assigns no subsystems; reactions are grouped by the KEGG pathway of their KEGG reaction, so a group may be only a fragment of its pathway. Arrows are two-way because the pipeline did not curate directions.

1. 4,4'-diapophytoene:FAD oxidoreductase, EC 1.3.8.2
   15-cis-4,4'-diapophytoene + 3 FAD <=> all-trans-4,4'-diaponeurosporene + 3 FADH2  (intracellular)
   Genes: ACL_RS07005 [ACL_1416]

2. 4,4'-diapophytoene:FAD oxidoreductase, EC 1.3.8.-, 1.3.8.2
   H(+) + all-trans-4,4'-diapolycopene + FADH2 <=> H(+) + all-trans-4,4'-diaponeurosporene + FAD  (intracellular)
   Genes: ACL_RS07005 [ACL_1416]

3. Geranylgeranyl-diphosphate:geranylgeranyl-diphosphate geranylgeranyltransferase, EC 2.5.1.32, 2.5.1.99
   2 Geranylgeranyl diphosphate <=> diphosphate(3-) + (1R,2R,3R)-prephytoene diphosphate  (intracellular)
   Genes: ACL_RS07000 [ACL_1415]

4. prephytoene diphosphate:geranylgeranyl-diphosphate geranylgeranyltransferase, EC 2.5.1.32
   diphosphate(3-) + 15-cis-phytoene <=> (1R,2R,3R)-prephytoene diphosphate  (intracellular)
   Genes: ACL_RS07000 [ACL_1415]

5. prephytoene diphosphate:geranylgeranyl-diphosphate geranylgeranyltransferase, EC 2.5.1.32, 2.5.1.99
   diphosphate(3-) + all-trans-phytoene <=> (1R,2R,3R)-prephytoene diphosphate  (intracellular)
   Genes: ACL_RS07000 [ACL_1415] or MetaCyc_GI40_1415_MONOMER

Subsystem: Carotenoid biosynthesis